N-acetylneuraminate and N-acetylmannosamine degradation II in an organism or community that the file does not name
Subsystem of CH (cumbof/muODE), a genome-scale metabolic model of an organism or community that the file does not name. It holds 3 reactions and 1 gene.

- Neu5Ac ⇌ Pyruvate + N-Acetyl-D-mannosamine in the cytosol. N-Acetylneuraminate pyruvate-lyase (N-acetyl-D-mannosamine-forming) (EC 4.1.3.3), encoded by CP036523_1_1642.
- 5-acetamido-3,5-dideoxy-D-glycero-alpha-D-galacto-non-2-ulopyranosonate ⇌ Pyruvate + N-Acetyl-D-mannosamine in the cytosol. N-Acetylneuraminate pyruvate-lyase (N-acetyl-D-mannosamine-forming) (EC 4.1.3.3), encoded by CP036523_1_1642.
- 5-acetamido-3,5-dideoxy-D-glycero-beta-D-galacto-non-2-ulopyranosonate ⇌ Pyruvate + N-Acetyl-D-mannosamine in the cytosol. N-Acetylneuraminate pyruvate-lyase (N-acetyl-D-mannosamine-forming) (EC 4.1.3.3), encoded by CP036523_1_1642.